AGORA2 Streptococcus agalactiae BSU92: Arginine and proline metabolism
Organism: Streptococcus agalactiae BSU92
18 reactions and 27 genes.

- 1-Pyrroline-4-hydroxy-2-carboxylate + H2O + H+ <=> 2,5-Dioxopentanoate + Ammonium in the cytosol. 1-Pyrroline-4-hydroxy-2-carboxylate aminohydrolase (decyclizing) (EC 3.5.4.22), encoded by SAG0108_RS116170. MetaNetX MNXR93752.
- 5-Deoxyadenosine + H2O => 5-deoxyribose + Adenine in the cytosol. 5-deoxyadenosine nuclosidase, no gene assigned.
- S-Adenosyl-L-methionine + H+ => S-Adenosylmethioninamine + CO2 in the cytosol. Adenosylmethionine Decarboxylase (EC 4.1.1.50), no gene assigned. Rhea 15984; KEGG R00178; MetaNetX MNXR95455.
- 4-Aminobutanoate + L-arginine <=> 4-Guanidinobutanoate + Ornithine in the cytosol. L-Arginine:glycine amidinotransferase, encoded by fsa or SAG0108_RS117940 or SAG0108_RS113730 or SAG0108_RS114095.
- 2-Oxoglutarate + Ornithine => L-Glutamate 5-semialdehyde + L-glutamate in the cytosol. ornithine transaminase (EC 2.6.1.13), no gene assigned. MetaNetX MNXR32050.
- ATP + L-glutamate => ADP + L-Glutamate 5-phosphate in the cytosol. glutamate 5-kinase (EC 2.7.2.11), encoded by 1154832.3.631.peg. MetaNetX MNXR32778.
- L-arginine + H2O => L-citrulline + Ammonium in the cytosol. Arginine deiminase (EC 3.5.3.6), encoded by (WP_000194844.1 or SAG0108_RS117590) or (WP_000194844.1 or SAG0108_RS117590). MetaNetX MNXR81722.
- ATP + CO2 + Ammonium <=> ADP + Carbamoyl phosphate + 2 H+ in the cytosol. Carbamate kinase (EC 2.7.2.2), encoded by SAG0108_RS117875 or arcC or arcC or SAG0108_RS117570. MetaNetX MNXR81878.
- N(2)-acetyl-L-ornithine + Carbamoyl phosphate => N-Acetyl-L-citrulline + phosphate in the cytosol. N-acetylornithine carbamoyltransferase (EC 2.1.3.9), encoded by SAG0108_RS118200 or QOR44_RS01290 or QOR44_RS01285 or SAG0108_RS113725 or WP_000141743.1 or tkt. MetaNetX MNXR8742.
- creatinine + H2O + H+ <=> N-Methylhydantoin + Ammonium in the cytosol. Creatinine iminohydrolase, encoded by SAG0108_RS116160.
- 2-Oxoglutarate + erythro-4-hydroxy-L-glutamate(1-) => 4-hydroxy-2-oxoglutarate(2-) + L-glutamate in the cytosol. L-Erythro-4-Hydroxyglutamate:2-Oxoglutarate Aminotransferase (EC 2.6.1.1), encoded by QOR44_RS02875 or SAG0108_RS120575. MetaNetX MNXR33771.
- 4-hydroxy-2-oxoglutarate(2-) <=> glyoxylate + Pyruvate in the cytosol. 2-dehydro-3-deoxy-phosphogluconate aldolase (EC 4.1.2.14), encoded by ((SAG0108_RS114315 or SAG0108_RS116395) and (SAG0108_RS116395 or SAG0108_RS114315)) or (SAG0108_RS116395 or SAG0108_RS114315). MetaNetX MNXR1487.
- gamma-glutamyl-gamma-butyraldehyde + H2O + NADP+ <=> gamma-glutamyl-gamma aminobutyric acid + 2 H+ + NADPH in the cytosol. gamma-glutamyl-gamma aminobutyric acid dehydrogenase (EC 1.2.1.-), encoded by WP_000542448.1 or SAG0108_RS111690. MetaNetX MNXR2598.
- gamma-glutamyl-gamma-butyraldehyde + H2O + NAD+ <=> gamma-glutamyl-gamma aminobutyric acid + 2 H+ + NADH in the cytosol. Gamma-glutamyl-gamma aminobutyric acid dehydrogenase, NAD (EC 1.2.1.-), encoded by SAG0108_RS111690 or WP_000542448.1. MetaNetX MNXR85589.
- 5-Methylthioadenosine + H2O => 5-Methylthio-D-ribose + Adenine in the cytosol. methylthioadenosine nucleosidase (EC 3.2.2.16), encoded by SAG0108_RS112770 and SAG0108_RS112770. MetaNetX MNXR3638.
- NADP+ + L-proline <=> 1-Pyrroline-5-carboxylate + 2 H+ + NADPH in the cytosol. L-ProlineNADP+ 5-oxidoreductase (EC 1.5.1.2), encoded by SAG0108_RS119025 or WP_001865901.1. MetaNetX MNXR7299.
- NAD+ + L-proline => 1-Pyrroline-5-carboxylate + 2 H+ + NADH in the cytosol. L-ProlineNAD+ 5-Oxidoreductase (EC 1.5.1.2, 1.5.99.8), encoded by SAG0108_RS119025 or WP_001865901.1. Rhea 14108; KEGG R01248; MetaNetX MNXR102303.
- 2 H2O + 2 H+ + N2-Succinyl-L-arginine => CO2 + 2 Ammonium + N2-Succinyl-L-ornithine in the cytosol. Succinylarginine dihydrolase (EC 2.6.1.69), encoded by SAG0108_RS117590 or WP_000194844.1. MetaNetX MNXR84149.